One subsystem of filtered-Reactions.tbl (DriesClose/Validation-PaRMMoSaHN), a genome-scale metabolic model of an organism or community that the file does not name: 15 reactions and 9 genes.

1. cellobiose glucohydrolase, EC 3.2.1.21
   H2O + CELB -> 2 beta-D-Glucose  (cytosol)
   Genes: EABAIN_01065 or EABAIN_02290 or EABAIN_02920 or EABAIN_04415 or EABAIN_07255 or EABAIN_07515 or EABAIN_07675 or EABAIN_09015 or EABAIN_12540

2. cellobiose glucohydrolase, EC 3.2.1.21
   H2O + CELB -> 2 D-Glucose  (cytosol)
   Genes: EABAIN_01065 or EABAIN_02290 or EABAIN_02920 or EABAIN_04415 or EABAIN_07255 or EABAIN_07515 or EABAIN_07675 or EABAIN_09015 or EABAIN_12540

3. beta-glucosidase (methyl-alpha-D-glucoside), EC 3.2.1.21
   H2O + alpha-Methyl-D-glucoside <-> D-Glucose + Methanol  (cytosol)
   Genes: EABAIN_01065 or EABAIN_02290 or EABAIN_02920 or EABAIN_04415 or EABAIN_07255 or EABAIN_07515 or EABAIN_07675 or EABAIN_09015 or EABAIN_12540

4. beta-glucosidase, EC 3.2.1.21
   H2O + beta-Methylglucoside <-> D-Glucose + Methanol  (cytosol)
   Genes: EABAIN_01065 or EABAIN_02290 or EABAIN_02920 or EABAIN_04415 or EABAIN_07255 or EABAIN_07515 or EABAIN_07675 or EABAIN_09015 or EABAIN_12540

5. beta-D-Glucosyl-2-coumarinate glucohydrolase, EC 3.2.1.21
   H2O + beta-D-Glucosyl-2-coumarinate -> D-Glucose + 2-Coumarinate  (cytosol)
   Genes: EABAIN_01065 or EABAIN_02290 or EABAIN_02920 or EABAIN_04415 or EABAIN_07255 or EABAIN_07515 or EABAIN_07675 or EABAIN_09015 or EABAIN_12540

6. D-Glucoside glucohydrolase, EC 3.2.1.21
   H2O + D-Glucoside -> D-Glucose + ROH  (cytosol)
   Genes: EABAIN_01065 or EABAIN_02290 or EABAIN_02920 or EABAIN_04415 or EABAIN_07255 or EABAIN_07515 or EABAIN_07675 or EABAIN_09015 or EABAIN_12540

7. Cyanoglycoside glucohydrolase, EC 3.2.1.21
   H2O + Cyanoglycoside -> D-Glucose + Cyanohydrin  (cytosol)
   Genes: EABAIN_01065 or EABAIN_02290 or EABAIN_02920 or EABAIN_04415 or EABAIN_07255 or EABAIN_07515 or EABAIN_07675 or EABAIN_09015 or EABAIN_12540
   KEGG R04949; MetaNetX MNXR109242

8. cellobiose glucohydrolase, EC 3.2.1.21
   H2O + beta-Cellobiose -> 2 beta-D-Glucose  (cytosol)
   Genes: EABAIN_01065 or EABAIN_02290 or EABAIN_02920 or EABAIN_04415 or EABAIN_07255 or EABAIN_07515 or EABAIN_07675 or EABAIN_09015 or EABAIN_12540

9. cellobiose glucohydrolase, EC 3.2.1.21
   H2O + alpha-Cellobiose -> 2 ALPHA-D-GLUCOSE  (cytosol)
   Genes: EABAIN_01065 or EABAIN_02290 or EABAIN_02920 or EABAIN_04415 or EABAIN_07255 or EABAIN_07515 or EABAIN_07675 or EABAIN_09015 or EABAIN_12540

10. Cyanoglycoside glucohydrolase, EC 3.2.1.21
   H2O + Cyanoglycoside -> beta-D-Glucose + Cyanohydrin  (cytosol)
   Genes: EABAIN_01065 or EABAIN_02290 or EABAIN_02920 or EABAIN_04415 or EABAIN_07255 or EABAIN_07515 or EABAIN_07675 or EABAIN_09015 or EABAIN_12540

11. Cyanoglycoside glucohydrolase, EC 3.2.1.21
   H2O + Cyanoglycoside -> Cyanohydrin + ALPHA-D-GLUCOSE  (cytosol)
   Genes: EABAIN_01065 or EABAIN_02290 or EABAIN_02920 or EABAIN_04415 or EABAIN_07255 or EABAIN_07515 or EABAIN_07675 or EABAIN_09015 or EABAIN_12540

12. beta-D-Glucosyl-2-coumarinate glucohydrolase, EC 3.2.1.21
   H2O + beta-D-Glucosyl-2-coumarinate -> beta-D-Glucose + 2-Coumarinate  (cytosol)
   Genes: EABAIN_01065 or EABAIN_02290 or EABAIN_02920 or EABAIN_04415 or EABAIN_07255 or EABAIN_07515 or EABAIN_07675 or EABAIN_09015 or EABAIN_12540

13. beta-D-Glucosyl-2-coumarinate glucohydrolase, EC 3.2.1.21
   H2O + beta-D-Glucosyl-2-coumarinate -> 2-Coumarinate + ALPHA-D-GLUCOSE  (cytosol)
   Genes: EABAIN_01065 or EABAIN_02290 or EABAIN_02920 or EABAIN_04415 or EABAIN_07255 or EABAIN_07515 or EABAIN_07675 or EABAIN_09015 or EABAIN_12540

14. 1,4-beta-D-Glucan glucohydrolase, EC 3.2.1.21
   H2O + Cellulose -> beta-D-Glucose  (cytosol)
   Genes: EABAIN_01065 or EABAIN_02290 or EABAIN_02920 or EABAIN_04415 or EABAIN_07255 or EABAIN_07515 or EABAIN_07675 or EABAIN_09015 or EABAIN_12540

15. Extracellular cellulose degradation, EC 3.2.1.21
   499 H2O + Cellulose-e0 -> 500 D-Glucose  (extracellular space)
   Genes: EABAIN_01065 or EABAIN_02290 or EABAIN_02920 or EABAIN_04415 or EABAIN_07255 or EABAIN_07515 or EABAIN_07675 or EABAIN_09015 or EABAIN_12540

Genes: EABAIN_01065, EABAIN_02290, EABAIN_02920, EABAIN_04415, EABAIN_07255, EABAIN_07515, EABAIN_07675, EABAIN_09015, EABAIN_12540

Subsystem: alpha-tomatine degradation